A KEGG organism pathway
Organism: Candidatus Profftia lariciata (Prokaryotes > Bacteria > Enterobacteria > Profftia)
Genes are placed on KEGG's reference pathway by orthology. The organism may not use every step.

## Reactions
  Phenol => 4-Hydroxybenzoate. 4-Hydroxybenzoate <=> Phenol + CO2 (R01238, EC 4.1.1.61). Catalysed by flavin prenyltransferase: ubiX (GII40_00564).

Name of this pathway: Degradation of aromatic compounds - Candidatus Profftia lariciata
KEGG pathway plar01220
Class: Pathway map

Microorganisms are known to be capable of degrading diverse chemical substances including man-made chemicals in the environment that are mostly aromatic compounds. This diagram illustrates combination patterns of reaction modules for biodegradation of aromatic compounds, consisting of three main types of ring dihydroxylation modules, followed by meta- or ortho-cleavage modules, together with an optional preprocessing module for converting methyl group to carboxyl group on the aromatic ring.
